One subsystem of C1M14 (sirno/niche_expansion_data), a genome-scale metabolic model of an organism or community that the file does not name: 13 reactions and 13 genes.
The model file names no subsystems; reactions are grouped by the subsystem or pathway that their identifiers have in BiGG, VMH, KEGG or MetaCyc, so a group may be only a fragment of its pathway.

1. Glucose 6-phosphate dehydrogenase, EC 1.1.1.49
   D-Glucose 6-phosphate + NADP+ <-> 6-phospho-D-glucono-1,5-lactone + H+ + NADPH  (cytosol)
   Genes: SEED_fig_6666666_289154_peg_2019

2. 6-phosphogluconolactonase, EC 3.1.1.31
   6-phospho-D-glucono-1,5-lactone + H2O -> 6-Phospho-D-gluconate + H+  (cytosol)
   Genes: SEED_fig_6666666_289154_peg_2018

3. 6-phosphogluconate dehydratase, EC 4.2.1.12
   6-Phospho-D-gluconate -> 2-Dehydro-3-deoxy-D-gluconate 6-phosphate + H2O  (cytosol)
   Genes: SEED_fig_6666666_289154_peg_2017

4. 2-dehydro-3-deoxy-phosphogluconate aldolase, EC 4.1.2.55
   2-Dehydro-3-deoxy-D-gluconate 6-phosphate -> Glyceraldehyde 3-phosphate + Pyruvate  (cytosol)
   Genes: SEED_fig_6666666_289154_peg_2015 or SEED_fig_6666666_289154_peg_276

5. Transaldolase, EC 2.2.1.2
   Glyceraldehyde 3-phosphate + Sedoheptulose 7-phosphate <-> D-Erythrose 4-phosphate + D-Fructose 6-phosphate  (cytosol)
   Genes: SEED_fig_6666666_289154_peg_1267

6. Sedoheptulose 1,7-bisphosphate D-glyceraldehyde-3-phosphate-lyase, EC 4.1.2.13
   Sedoheptulose 1,7-bisphosphate <-> Dihydroxyacetone phosphate + D-Erythrose 4-phosphate  (cytosol)
   Genes: SEED_fig_6666666_289154_peg_3154

7. Transketolase, EC 2.2.1.1
   D-Erythrose 4-phosphate + D-Xylulose 5-phosphate <-> D-Fructose 6-phosphate + Glyceraldehyde 3-phosphate  (cytosol)
   Genes: SEED_fig_6666666_289154_peg_3151

8. Transketolase, EC 2.2.1.1
   Alpha-D-Ribose 5-phosphate + D-Xylulose 5-phosphate <-> Glyceraldehyde 3-phosphate + Sedoheptulose 7-phosphate  (cytosol)
   Genes: SEED_fig_6666666_289154_peg_3151

9. Phosphofructokinase (s7p), EC 2.7.1.11
   ATP + Sedoheptulose 7-phosphate -> ADP + H+ + Sedoheptulose 1,7-bisphosphate  (cytosol)
   Genes: SEED_fig_6666666_289154_peg_1899

10. Phosphogluconate dehydrogenase, EC 1.1.1.44
   6-Phospho-D-gluconate + NADP+ -> CO2 + NADPH + D-Ribulose 5-phosphate  (cytosol)
   Genes: SEED_fig_6666666_289154_peg_2008

11. Ribulose 5-phosphate 3-epimerase, EC 5.1.3.1
   D-Ribulose 5-phosphate <-> D-Xylulose 5-phosphate  (cytosol)
   Genes: SEED_fig_6666666_289154_peg_2346

12. Ribose-5-phosphate isomerase, EC 5.3.1.6
   Alpha-D-Ribose 5-phosphate <-> D-Ribulose 5-phosphate  (cytosol)
   Genes: SEED_fig_6666666_289154_peg_1191

13. Glucose 6 phosphate isomerase, EC 5.3.1.9
   D-Glucose 6-phosphate <-> Beta D glucose 6 phosphate  (cytosol)
   Genes: SEED_fig_6666666_289154_peg_1268

Genes: SEED_fig_6666666_289154_peg_2015, SEED_fig_6666666_289154_peg_276, SEED_fig_6666666_289154_peg_2017, SEED_fig_6666666_289154_peg_3154, SEED_fig_6666666_289154_peg_2019, SEED_fig_6666666_289154_peg_1268, SEED_fig_6666666_289154_peg_2008, SEED_fig_6666666_289154_peg_1899, SEED_fig_6666666_289154_peg_2018, SEED_fig_6666666_289154_peg_2346, SEED_fig_6666666_289154_peg_1191, SEED_fig_6666666_289154_peg_1267, SEED_fig_6666666_289154_peg_3151

Subsystem: Pentose phosphate pathway